Sulfur metabolism in an organism or community that the file does not name
Subsystem of Escherichia_39 (cgj-tang/MAMBO_MCMC_run), a genome-scale metabolic model of an organism or community that the file does not name. It holds 4 reactions and 5 genes.
The model file names no subsystems; reactions are grouped by the subsystem or pathway that their identifiers have in BiGG, VMH, KEGG or MetaCyc, so a group may be only a fragment of its pathway.

reaction | equation | compartment | EC | gene rule | PMID
thiosulfate:cyanide sulfurtranserase | HCN + H2S2O3 ⇌ Sulfite + Thiocyanate | cytosol_0 | 2.8.1.1 | kb|g.2943.peg.5400 | -
hydrogen-sulfide:NADP+ oxidoreductase | 3 H2O + 3 NADP + H2S ⇌ 3 NADPH + 4 H+ + Sulfite | cytosol_0 | 1.8.1.2, 1.8.2.2 | (kb|g.2943.peg.2598) and (kb|g.2943.peg.2136) | -
adenosine 3',5'-bisphosphate,sulfite:oxidized-thioredoxin oxidoreductase | 3-phosphoadenylylsulfate + trdrd → Adenosine 3-5-bisphosphate + Sulfite + trdox | cytosol_0 | 1.8.4.8 | (kb|g.2943.peg.2710) and unknown gene | -
FMNH2-dependent monooxygenase (methanesulfonate) | O2 + FMNH2 + methanesulfonate → H2O + FMN + Formaldehyde + Sulfite | cytosol_0 | 1.14.14.34 | kb|g.2943.peg.5721 | -